Pentose and glucuronate interconversions in Bacillus cereus BAG3X2 2
Subsystem of AGORA2 Bacillus cereus BAG3X2 2, a genome-scale metabolic model of Bacillus cereus BAG3X2 2, version 2.01. It holds 14 reactions and 25 genes.

- L-arabinitol + NADP+ <=> L-arabinose + H+ + NADPH in the cytosol. L-arabinitol:NADP oxidoreductase (EC 1.1.1.21), encoded by IE5_RS00585 or IE5_RS24915 or IE5_RS20090.
- L-arabinose <=> L-Ribulose in the cytosol. L-arabinose isomerase (EC 5.3.1.4), encoded by IE5_RS14345.
- 2-Dehydro-3-deoxy-D-gluconate + ATP => 2-Dehydro-3-deoxy-D-gluconate 6-phosphate + ADP + H+ in the cytosol. 2-dehydro-3-deoxygluconokinase (EC 2.7.1.178, 2.7.1.45), encoded by IE5_RS03365.
- D-ribose <=> D-ribulose in the cytosol. D ribose aldose ketose isomerase, encoded by IE5_RS05985.
- phosphate + GDP-L-galactose <=> D-galactopyranose 1-phosphate + GDP + H+ in the cytosol. GDP-L-galactose phosphorylase, encoded by WP_000439316.1.
- L-Galactono-1,4-lactone + O2 <=> L-ascorbate + Hydrogen peroxide + H+ in the cytosol. L-Galactono-1,4-lactone:oxygen 3-oxidoreductase, encoded by WP_001228110.1 or WP_000860345.1.
- gamma-D-Galactonolactone + H2O <=> D-Galactonate + H+ in the cytosol. D-Galactono-1,4-lactone hydroxyacylhydrolase, encoded by WP_001254073.1.
- ATP + D-Galacturonate <=> ADP + D-Galacturonate 1-phosphate in the cytosol. ATP:D-galacturonate 1-phosphotransferase, encoded by WP_000106112.1 or WP_001080555.1 or IE5_RS14475 or WP_000537078.1 or IE5_RS14800.
- D-glucuronate <=> D-Fructuronate in the cytosol. glucuronate isomerase (D-glucuronate) (EC 5.3.1.12), encoded by WP_000402291.1.
- D-Galacturonate <=> D-Tagaturonate in the cytosol. glucuronate isomerase (D-galacturonate) (EC 5.3.1.12), encoded by WP_000402291.1.
- L-Ribulose 5-phosphate <=> L-Xylulose 5-phosphate in the cytosol. L-ribulose-5-phosphate 3-epimerase (EC 5.1.3.22, 5.-.-.-), encoded by 1053184.3.3756_38.peg.
- Undecaprenyl phosphate + UDP-D-galactose(2-) <=> alpha-D-Galactosyl-diphosphoundecaprenol + UMP in the cytosol. UDP galactose:undecaprenyl-phosphate galactose phosphotransferase, encoded by IE5_RS07685 or IE5_RS25795.
- H2O + 2 NAD+ + UDPglucose <=> 3 H+ + 2 NADH + UDP-D-glucuronate in the cytosol. UDPglucoseNAD+ oxidoreductase (EC 1.1.1.22), encoded by IE5_RS25455 or WP_000704918.1 or IE5_RS02025.
- aldehydo-D-xylose <=> D-xylulose in the cytosol. xylose isomerase (EC 5.3.1.5), encoded by WP_000766052.1 or (WP_000103658.1 or IE5_RS24070).

Genes: IE5_RS00585, IE5_RS24915, IE5_RS20090, IE5_RS14345, IE5_RS03365, IE5_RS05985, WP_000439316.1, WP_001228110.1, WP_000860345.1, WP_001254073.1, WP_000106112.1, WP_001080555.1, IE5_RS14475, WP_000537078.1, IE5_RS14800, WP_000402291.1, 1053184.3.3756_38.peg, IE5_RS07685, IE5_RS25795, IE5_RS25455, WP_000704918.1, IE5_RS02025, WP_000766052.1, WP_000103658.1, IE5_RS24070